A KEGG organism pathway
Organism: Yersinia ruckeri Big Creek 74 (serotype O2) (Prokaryotes > Bacteria > Enterobacteria > Yersinia) (part 7 of 8)
Projected from a reference pathway through KEGG orthologs, so not all of it need apply to this organism.

## Further reactions
  CTP <=> CMP. CTP + H2O <=> CMP + Diphosphate (R00515, EC 3.6.1.65, 3.6.1.9, 3.6.1.-). Catalysed by nucleoside triphosphate diphosphatase: mazG; nucleoside triphosphate pyrophosphatase: UGYR_08260; (d)CTP diphosphatase: UGYR_01260.
  CMP <=> Cytosine. CMP + H2O <=> Cytosine + D-Ribose 5-phosphate (R00510, EC 3.2.2.10). Catalysed by pyrimidine/purine-5'-nucleotide nucleosidase: UGYR_06755.
  CMP <=> Cytidine. CMP + H2O <=> Cytidine + Orthophosphate (R00511, EC 3.1.3.5, 3.1.3.-). Catalysed by 5'-nucleotidase: UGYR_15290; 5'/3'-nucleotidase: surE; pyrimidine 5'-nucleotidase: UGYR_01825; 5'-nucleotidase / UDP-sugar diphosphatase: ushA.
  Cytidine <=> Uridine. Cytidine + H2O <=> Uridine + Ammonia (R01878, EC 3.5.4.5). Catalysed by cytidine deaminase: UGYR_16075.
  Uracil <=> Cytosine. Cytosine + H2O <=> Uracil + Ammonia (R00974, EC 3.5.4.1). Catalysed by cytosine/creatinine deaminase: UGYR_11120.
  Cytidine <=> Cytosine. Cytidine + Orthophosphate <=> Cytosine + alpha-D-Ribose 1-phosphate (R02296, EC 2.4.2.2). Catalysed by purine/pyrimidine-nucleoside phosphorylase: UGYR_14295.
  CMP <=> Cytidine. ATP + Cytidine <=> ADP + CMP (R00513, EC 2.7.1.48). Catalysed by uridine kinase: UGYR_16105.
  CMP <=> Cytidine. UTP + Cytidine <=> UDP + CMP (R00516). Catalysed by uridine kinase: UGYR_16105.
  CMP <=> Cytidine. GTP + Cytidine <=> GDP + CMP (R00517, EC 2.7.1.48). Catalysed by uridine kinase: UGYR_16105.
  CMP <=> Cytidine. dATP + Cytidine <=> dADP + CMP (R01548). Catalysed by uridine kinase: UGYR_16105.
  CMP <=> Cytidine. dGTP + Cytidine <=> dGDP + CMP (R02091). Catalysed by uridine kinase: UGYR_16105.
  CMP <=> Cytidine. dCTP + Cytidine <=> dCDP + CMP (R02371). Catalysed by uridine kinase: UGYR_16105.
  CMP <=> Cytidine. dUTP + Cytidine <=> dUDP + CMP (R02372). Catalysed by uridine kinase: UGYR_16105.
  CDP <=> CMP. ATP + CMP <=> ADP + CDP (R00512, EC 2.7.4.25). Catalysed by CMP/dCMP kinase: UGYR_16490.
  dCTP <=> dCMP. dCTP + H2O <=> dCMP + Diphosphate (R01668, EC 3.6.1.65). Catalysed by (d)CTP diphosphatase: UGYR_01260.
  dCTP <=> dUTP. dCTP + H2O <=> dUTP + Ammonia (R02325, EC 3.5.4.13). Catalysed by dCTP deaminase: UGYR_16110.
  dUDP <=> dUMP. ATP + dUMP <=> ADP + dUDP (R02098, EC 2.7.4.9). Catalysed by dTMP kinase: UGYR_00300.
  dUTP <=> UTP. UTP + Formate <=> dUTP + CO2 + H2O (R11635, EC 1.1.98.6). Catalysed by ribonucleoside-triphosphate reductase (formate): UGYR_12215.
  CTP <=> dCTP. CTP + Formate <=> dCTP + CO2 + H2O (R11636, EC 1.1.98.6). Catalysed by ribonucleoside-triphosphate reductase (formate): UGYR_12215.
  L-Serine <=> Dehydroalanine. L-Serine <=> Dehydroalanine + H2O (R00590, EC 4.3.1.17). Catalysed by L-serine dehydratase: UGYR_03025, UGYR_16220.
  L-Serine <=> L-Cysteine. L-Serine + Hydrogen sulfide <=> L-Cysteine + H2O (R00891, EC 4.2.1.22). Catalysed by cystathionine beta-synthase: UGYR_16210.
  L-Serine <=> 5,10-Methylenetetrahydromethanopterin. L-Serine + 5,6,7,8-Tetrahydromethanopterin <=> 5,10-Methylenetetrahydromethanopterin + Glycine + H2O (R09099, EC 2.1.2.1). Catalysed by glycine hydroxymethyltransferase: UGYR_05955.
  Chitobiose <=> N-Acetyl-D-glucosamine. Chitobiose + H2O <=> 2 N-Acetyl-D-glucosamine (R00022, EC 3.2.1.52). Catalysed by beta-N-acetylhexosaminidase: UGYR_00340; hexosaminidase: UGYR_15330.
  Uroporphyrinogen I <=> Coproporphyrinogen I. Uroporphyrinogen I <=> Coproporphyrinogen I + 4 CO2 (R04972, EC 4.1.1.37). Catalysed by uroporphyrinogen decarboxylase: hemE.
  Heme <=> Heme O. Heme + H2O + trans,trans-Farnesyl diphosphate <=> Heme O + Diphosphate (R07411, EC 2.5.1.141). Catalysed by heme o synthase: UGYR_14480.
  Hydroxyproline <=> L-1-Pyrroline-3-hydroxy-5-carboxylate. Hydroxyproline + NAD+ <=> L-1-Pyrroline-3-hydroxy-5-carboxylate + NADH + H+ (R03291, EC 1.5.1.2). Catalysed by pyrroline-5-carboxylate reductase: UGYR_07270.
  Hydroxyproline <=> L-1-Pyrroline-3-hydroxy-5-carboxylate. Hydroxyproline + NADP+ <=> L-1-Pyrroline-3-hydroxy-5-carboxylate + NADPH + H+ (R03293, EC 1.5.1.2). Catalysed by pyrroline-5-carboxylate reductase: UGYR_07270.
  alpha-D-Ribose 1-phosphate <=> D-Ribose 5-phosphate (R01057, EC 5.4.2.2, 5.4.2.7). Catalysed by phosphoglucomutase: UGYR_15365; phosphopentomutase: UGYR_12760.
  UMP <=> UTP. UTP + H2O <=> UMP + Diphosphate (R00662, EC 3.6.1.9, 3.6.1.-). Catalysed by nucleoside triphosphate diphosphatase: mazG; nucleoside triphosphate pyrophosphatase: UGYR_08260; UTP pyrophosphatase: UGYR_07850.
  UMP <=> Uridine. UMP + H2O <=> Uridine + Orthophosphate (R00963, EC 3.1.3.5, 3.1.3.-). Catalysed by 5'-nucleotidase: UGYR_15290; 5'/3'-nucleotidase: surE; pyrimidine 5'-nucleotidase: UGYR_01825; 5'-nucleotidase / UDP-sugar diphosphatase: ushA.
  UMP <=> Uracil. UMP + Diphosphate <=> Uracil + 5-Phospho-alpha-D-ribose 1-diphosphate (R00966, EC 2.4.2.9). Catalysed by uracil phosphoribosyltransferase: upp (UGYR_05570).
  UMP <=> Uridine. UTP + Uridine <=> UDP + UMP (R00967). Catalysed by uridine kinase: UGYR_16105.
  UMP <=> Uridine. GTP + Uridine <=> GDP + UMP (R00968, EC 2.7.1.48). Catalysed by uridine kinase: UGYR_16105.
  UMP <=> Uridine. ITP + Uridine <=> IDP + UMP (R00970). Catalysed by uridine kinase: UGYR_16105.
  UMP <=> Uridine. dGTP + Uridine <=> dGDP + UMP (R01880). Catalysed by uridine kinase: UGYR_16105.
  UMP <=> Uridine. dTTP + Uridine <=> dTDP + UMP (R02097). Catalysed by uridine kinase: UGYR_16105.
  UMP <=> Uridine. dCTP + Uridine <=> dCDP + UMP (R02327). Catalysed by uridine kinase: UGYR_16105.
  UMP <=> Uridine. dUTP + Uridine <=> dUDP + UMP (R02332). Catalysed by uridine kinase: UGYR_16105.
  UMP <=> Uracil. UMP + H2O <=> Uracil + D-Ribose 5-phosphate (R12955, EC 3.2.2.10). Catalysed by pyrimidine/purine-5'-nucleotide nucleosidase: UGYR_06755.
  Riboflavin <=> FMN. FMN + H2O <=> Riboflavin + Orthophosphate (R00548, EC 3.1.3.102). Catalysed by FMN hydrolase / 5-amino-6-(5-phospho-D-ribitylamino)uracil phosphatase: UGYR_09275.
  Thiamin diphosphate <=> Thiamin monophosphate. Thiamin diphosphate + H2O <=> Thiamin monophosphate + Orthophosphate (R00615, EC 3.6.1.-). Catalysed by ribosome biogenesis GTPase / thiamine phosphate phosphatase: UGYR_11700.
  Thiamin diphosphate <=> Thiamin triphosphate. Thiamin diphosphate + ADP <=> Thiamin triphosphate + AMP (R11319, EC 2.7.4.3). Catalysed by adenylate kinase: adk.
  Inositol 1-phosphate <=> myo-Inositol. Inositol 1-phosphate + H2O <=> myo-Inositol + Orthophosphate (R01185, EC 3.1.3.25). Catalysed by myo-inositol-1(or 4)-monophosphatase: UGYR_05930.
  2-Polyprenyl-6-methoxyphenol <=> 2-Polyprenyl-6-methoxy-1,4-benzoquinone. 2-Polyprenyl-6-methoxyphenol + Oxygen <=> 2-Polyprenyl-6-methoxy-1,4-benzoquinone + H2O (R08773, EC 1.14.13.-). Catalysed by 2-octaprenyl-6-methoxyphenol hydroxylase: UGYR_07115.
  2-Polyprenyl-6-methoxy-1,4-benzoquinone <=> 2-Polyprenyl-3-methyl-6-methoxy-1,4-benzoquinone. 2-Polyprenyl-6-methoxy-1,4-benzoquinone + S-Adenosyl-L-methionine <=> 2-Polyprenyl-3-methyl-6-methoxy-1,4-benzoquinone + S-Adenosyl-L-homocysteine (R08774). Catalysed by demethylmenaquinone methyltransferase / 2-methoxy-6-polyprenyl-1,4-benzoquinol methylase: ubiE.
  2-Polyprenyl-3-methyl-6-methoxy-1,4-benzoquinone <=> 2-Polyprenyl-3-methyl-5-hydroxy-6-methoxy-1,4-benzoquinone. 2-Polyprenyl-3-methyl-6-methoxy-1,4-benzoquinone + Reduced acceptor + Oxygen <=> 2-Polyprenyl-3-methyl-5-hydroxy-6-methoxy-1,4-benzoquinone + Acceptor + H2O (R08775, EC 1.14.13.-). Catalysed by 3-demethoxyubiquinol 3-hydroxylase: ubiF.
  Links Ubiquinol and Ubiquinone. 2 Ubiquinol + Oxygen + 4 H+ <=> 2 Ubiquinone + 2 H2O + 4 H+ (R11325, EC 7.1.1.7). Catalysed by cytochrome bd ubiquinol oxidase subunit I: UGYR_15515, ubiquinol; cytochrome bd ubiquinol oxidase subunit II: UGYR_00550, UGYR_15520.
  Links Ubiquinol and Ubiquinone. 2 Ubiquinol + Oxygen + 8 H+ <=> 2 Ubiquinone + 2 H2O + 8 H+ (R11335, EC 7.1.1.3). Catalysed by cytochrome o ubiquinol oxidase subunit II: UGYR_14500; cytochrome o ubiquinol oxidase subunit I: UGYR_14495.
  meso-2,6-Diaminoheptanedioate <=> UDP-N-acetylmuramoyl-L-alanyl-gamma-D-glutamyl-meso-2,6-diaminopimelate. ATP + UDP-N-acetylmuramoyl-L-alanyl-D-glutamate + meso-2,6-Diaminoheptanedioate <=> ADP + Orthophosphate + UDP-N-acetylmuramoyl-L-alanyl-gamma-D-glutamyl-meso-2,6-diaminopimelate (R02788, EC 6.3.2.13). Catalysed by UDP-N-acetylmuramoyl-L-alanyl-D-glutamate--2,6-diaminopimelate ligase: murE (UGYR_13140).
  UDP-N-acetylmuramoyl-L-alanyl-gamma-D-glutamyl-meso-2,6-diaminopimelate <=> UDP-N-acetylmuramoyl-L-alanyl-D-glutamyl-6-carboxy-L-lysyl-D-alanyl-D-alanine. ATP + UDP-N-acetylmuramoyl-L-alanyl-gamma-D-glutamyl-meso-2,6-diaminopimelate + D-Alanyl-D-alanine <=> ADP + Orthophosphate + UDP-N-acetylmuramoyl-L-alanyl-D-glutamyl-6-carboxy-L-lysyl-D-alanyl-D-alanine (R04617, EC 6.3.2.10). Catalysed by UDP-N-acetylmuramoyl-tripeptide--D-alanyl-D-alanine ligase: murF (UGYR_13145).
  UDP-N-acetylmuramoyl-L-alanyl-D-glutamyl-6-carboxy-L-lysyl-D-alanyl-D-alanine <=> Undecaprenyl-diphospho-N-acetylmuramoyl-L-alanyl-D-glutamyl-meso-2,6-diaminopimeloyl-D-alanyl-D-alanine. UDP-N-acetylmuramoyl-L-alanyl-D-glutamyl-6-carboxy-L-lysyl-D-alanyl-D-alanine + di-trans,poly-cis-Undecaprenyl phosphate <=> UMP + Undecaprenyl-diphospho-N-acetylmuramoyl-L-alanyl-D-glutamyl-meso-2,6-diaminopimeloyl-D-alanyl-D-alanine (R05630, EC 2.7.8.13). Catalysed by phospho-N-acetylmuramoyl-pentapeptide-transferase: mraY (UGYR_13150).
  Undecaprenyl-diphospho-N-acetylmuramoyl-L-alanyl-D-glutamyl-meso-2,6-diaminopimeloyl-D-alanyl-D-alanine <=> Undecaprenyl-diphospho-N-acetylmuramoyl-(N-acetylglucosamine)-L-alanyl-D-glutamyl-meso-2,6-diaminopimeloyl-D-alanyl-D-alanine. Undecaprenyl-diphospho-N-acetylmuramoyl-L-alanyl-D-glutamyl-meso-2,6-diaminopimeloyl-D-alanyl-D-alanine + UDP-N-acetyl-alpha-D-glucosamine <=> Undecaprenyl-diphospho-N-acetylmuramoyl-(N-acetylglucosamine)-L-alanyl-D-glutamyl-meso-2,6-diaminopimeloyl-D-alanyl-D-alanine + UDP (R05032, EC 2.4.1.227). Catalysed by UDP-N-acetylglucosamine--N-acetylmuramyl-(pentapeptide) pyrophosphoryl-undecaprenol N-acetylglucosamine transferase: murG (UGYR_13165).
  UDP-glucose <=> D-Glucose 1-phosphate. UDP-glucose + H2O <=> UMP + D-Glucose 1-phosphate (R00287, EC 3.6.1.9). Catalysed by nucleoside triphosphate diphosphatase: mazG.
  Sucrose <=> D-Glucose + D-Fructose. Sucrose + H2O <=> D-Fructose + D-Glucose (R00801, EC 3.2.1.20). Catalysed by alpha-glucosidase: UGYR_14345.
  alpha,alpha'-Trehalose 6-phosphate <=> D-Glucose. H2O + alpha,alpha'-Trehalose 6-phosphate <=> D-Glucose + D-Glucose 6-phosphate (R00837, EC 3.2.1.93). Catalysed by trehalose-6-phosphate hydrolase: UGYR_08155.
  UDP-glucose <=> Cellulose. UDP-glucose + Cellulose <=> UDP + Cellulose (R02889, EC 2.4.1.12). Catalysed by cellulose synthase (UDP-forming): bcsA (UGYR_10705).
  O-Succinyl-L-homoserine <=> 2-Oxobutanoate. O-Succinyl-L-homoserine + H2O <=> 2-Oxobutanoate + Succinate + Ammonia (R00999, EC 2.5.1.48). Catalysed by cystathionine gamma-synthase: UGYR_09675.
  O-Succinyl-L-homoserine <=> L-Homocysteine. O-Succinyl-L-homoserine + Hydrogen sulfide <=> L-Homocysteine + Succinate (R01288, EC 2.5.1.48). Catalysed by cystathionine gamma-synthase: UGYR_09675.
  3-Hydroxyanthranilate <=> Cinnavalininate. 2 3-Hydroxyanthranilate + 4 Oxygen <=> Cinnavalininate + 2 Superoxide + 2 Hydrogen peroxide + 2 H+ (R02670, EC 1.11.1.6). Catalysed by catalase: UGYR_04695, UGYR_08915.
  Nicotinate <=> Nicotinamide. Nicotinamide + H2O <=> Nicotinate + Ammonia (R01268, EC 3.5.1.19). Catalysed by nicotinamidase/pyrazinamidase: UGYR_01225.
  Nicotinate D-ribonucleotide <=> Deamino-NAD+. Deamino-NAD+ + H2O <=> AMP + Nicotinate D-ribonucleotide (R03004, EC 3.6.1.22, 3.6.1.9). Catalysed by NAD+ diphosphatase: nudC (UGYR_08730); nucleoside triphosphate diphosphatase: mazG.
  Nicotinate D-ribonucleotide <=> Nicotinate D-ribonucleoside. Nicotinate D-ribonucleotide + H2O <=> Nicotinate D-ribonucleoside + Orthophosphate (R03346, EC 3.1.3.5). Catalysed by 5'-nucleotidase: UGYR_15290; 5'/3'-nucleotidase: surE; 5'-nucleotidase / UDP-sugar diphosphatase: ushA.
  Nicotinate D-ribonucleoside <=> Nicotinate. Nicotinate D-ribonucleoside + Orthophosphate <=> Nicotinate + alpha-D-Ribose 1-phosphate + H+ (R02295, EC 2.4.2.1). Catalysed by purine-nucleoside phosphorylase: deoD.
  NAD+ <=> NADP+. ATP + NAD+ <=> ADP + NADP+ (R00104, EC 2.7.1.23). Catalysed by NAD+ kinase: ppnK (UGYR_06165).
  NAD+ <=> NADP+. NADPH + NAD+ <=> NADP+ + NADH (R00112, EC 1.6.1.1). Catalysed by NAD(P) transhydrogenase: UGYR_09565.
  NAD+ <=> Nicotinamide. NAD+ + Histone N6-acetyl-L-lysine + H2O <=> Nicotinamide + Histone-L-lysine + O-Acetyl-ADP-ribose + H+ (R10633, EC 2.3.1.286). Catalysed by NAD-dependent protein deacetylase/lipoamidase: UGYR_00385.
  NAD+ <=> Nicotinamide. NAD+ + Protein N6-acetyl-L-lysine + H2O <=> Nicotinamide + Protein lysine + O-Acetyl-ADP-ribose + H+ (R10634, EC 2.3.1.286). Catalysed by NAD-dependent protein deacetylase/lipoamidase: UGYR_00385.
  NAD+ <=> NADP+. NADPH + NAD+ + H+ <=> NADP+ + NADH + H+ (R13176, EC 7.1.1.1). Catalysed by proton-translocating NAD(P)+ transhydrogenase subunit alpha: pntA (UGYR_01895); proton-translocating NAD(P)+ transhydrogenase subunit beta: pntB (UGYR_01890).
  dGDP <=> dGTP. dGTP + Pyruvate <=> dGDP + Phosphoenolpyruvate (R01858, EC 2.7.1.40). Catalysed by pyruvate kinase: UGYR_01030, UGYR_02315.
  dGDP <=> dGMP. ATP + dGMP <=> ADP + dGDP (R02090, EC 2.7.4.8). Catalysed by guanylate kinase: UGYR_09990.
  dCDP <=> dCMP. ATP + dCMP <=> ADP + dCDP (R01665, EC 2.7.4.25). Catalysed by CMP/dCMP kinase: UGYR_16490.
  L-Alanine <=> D-Alanine (R00401, EC 5.1.1.1). Catalysed by alanine racemase: UGYR_01150, alr (UGYR_08405).
  Formate <=> CO2. Formate + NAD+ <=> H+ + CO2 + NADH (R00519, EC 1.17.1.9). Catalysed by formate dehydrogenase major subunit: UGYR_10530, UGYR_10535; formate dehydrogenase iron-sulfur subunit: UGYR_10540; formate dehydrogenase subunit gamma: UGYR_10545.
  L-Citrulline <=> L-Arginine. L-Arginine + H2O <=> L-Citrulline + Ammonia (R00552, EC 3.5.3.6). Catalysed by arginine deiminase: UGYR_03325.
  Indole <=> L-Tryptophan. L-Serine + Indole <=> L-Tryptophan + H2O (R00674, EC 4.2.1.20). Catalysed by tryptophan synthase alpha chain: UGYR_01490; tryptophan synthase beta chain: UGYR_01495.
  Pyridoxal phosphate <=> Pyridoxamine phosphate. Pyridoxamine phosphate + H2O + Oxygen <=> Pyridoxal phosphate + Ammonia + Hydrogen peroxide (R00277, EC 1.4.3.5). Catalysed by pyridoxamine 5'-phosphate oxidase: UGYR_02195.
  Pyridoxamine phosphate <=> Pyridoxamine. ATP + Pyridoxamine <=> ADP + Pyridoxamine phosphate (R02493, EC 2.7.1.35). Catalysed by pyridoxine kinase: UGYR_02185.
  D-Gluconic acid <=> 6-Phospho-D-gluconate. ATP + D-Gluconic acid <=> ADP + 6-Phospho-D-gluconate (R01737, EC 2.7.1.12). Catalysed by gluconokinase: idnK (UGYR_10850).
  2-Dehydro-3-deoxy-D-gluconate <=> (4S)-4,6-Dihydroxy-2,5-dioxohexanoate. 2-Dehydro-3-deoxy-D-gluconate + NAD+ <=> (4S)-4,6-Dihydroxy-2,5-dioxohexanoate + NADH + H+ (R01542, EC 1.1.1.127). Catalysed by 2-dehydro-3-deoxy-D-gluconate 5-dehydrogenase: UGYR_12595.
  O-Phospho-L-serine <=> L-Cysteine. O-Phospho-L-serine + Hydrogen sulfide <=> L-Cysteine + Orthophosphate (R07274, EC 2.5.1.47). Catalysed by cysteine synthase: UGYR_05315, UGYR_11205, UGYR_14580.
  Thiamine <=> Thiamin monophosphate. ATP + Thiamine <=> ADP + Thiamin monophosphate (R02134, EC 2.7.1.89). Catalysed by thiamine kinase: UGYR_00335.
  Thymine <=> Thymidine. Thymidine + Orthophosphate <=> Thymine + 2-Deoxy-D-ribose 1-phosphate (R01570, EC 2.4.2.2, 2.4.2.4). Catalysed by thymidine phosphorylase: UGYR_12755; purine/pyrimidine-nucleoside phosphorylase: UGYR_14295.
  Thymidine <=> dTMP. ATP + Thymidine <=> ADP + dTMP (R01567, EC 2.7.1.21). Catalysed by thymidine kinase: UGYR_01325.
  dTTP <=> dTMP. dTTP + H2O <=> dTMP + Diphosphate (R11323, EC 3.6.1.9, 3.6.1.-). Catalysed by nucleoside triphosphate diphosphatase: mazG; nucleoside triphosphate pyrophosphatase: UGYR_08260.
  dTMP <=> Thymine. dTMP + H2O <=> Thymine + 2-Deoxy-D-ribose 1-phosphate (R12956, EC 3.2.2.10). Catalysed by pyrimidine/purine-5'-nucleotide nucleosidase: UGYR_06755.
  Thymidine <=> dTMP. dTMP + H2O <=> Thymidine + Orthophosphate (R01569, EC 3.1.3.5, 3.1.3.89, 3.1.3.-). Catalysed by 5'-nucleotidase: UGYR_15290; 5'/3'-nucleotidase: surE; 5'-nucleotidase: UGYR_04550; 5'-deoxynucleotidase: UGYR_04820; pyrimidine 5'-nucleotidase: UGYR_01825; 5'-nucleotidase / UDP-sugar diphosphatase: ushA.
  7,8-Diaminononanoate <=> 8-Amino-7-(carboxyamino)nonanoate. 7,8-Diaminononanoate + CO2 <=> 8-Amino-7-(carboxyamino)nonanoate (R12933, EC 6.3.3.3). Catalysed by dethiobiotin synthetase: UGYR_01735, bioD.
  3-Hydroxypimeloyl-CoA <=> 3-Oxopimeloyl-CoA. 3-Hydroxypimeloyl-CoA + NAD+ <=> 3-Oxopimeloyl-CoA + NADH + H+ (R05305, EC 1.1.1.35). Catalysed by 3-hydroxyacyl-CoA dehydrogenase / enoyl-CoA hydratase / 3-hydroxybutyryl-CoA epimerase: fadJ; 3-hydroxyacyl-CoA dehydrogenase / enoyl-CoA hydratase / 3-hydroxybutyryl-CoA epimerase / enoyl-CoA isomerase: fadB.
  3-Oxopimeloyl-CoA <=> Glutaryl-CoA. 3-Oxopimeloyl-CoA + CoA <=> Glutaryl-CoA + Acetyl-CoA (R05586, EC 2.3.1.16). Catalysed by acetyl-CoA acyltransferase: UGYR_05085, fadA.
  Biotin <=> Biotinyl-5'-AMP. ATP + Biotin <=> Diphosphate + Biotinyl-5'-AMP (R01074, EC 6.3.4.15). Catalysed by BirA family transcriptional regulator, biotin operon repressor / biotin---[acetyl-CoA-carboxylase] ligase: UGYR_08840.
  Biotinyl-5'-AMP <=> Holo-[carboxylase]. Biotinyl-5'-AMP + Apo-[carboxylase] <=> AMP + Holo-[carboxylase] (R05145, EC 6.3.4.15). Catalysed by BirA family transcriptional regulator, biotin operon repressor / biotin---[acetyl-CoA-carboxylase] ligase: UGYR_08840.
  HCO3- <=> CO2. HCO3- + H+ <=> CO2 + H2O (R10092, EC 4.2.1.1). Catalysed by carbonic anhydrase: UGYR_00140, UGYR_08350, UGYR_13340.
  Maltose <=> D-Glucose. Maltose + H2O <=> 2 D-Glucose (R00028, EC 3.2.1.20). Catalysed by alpha-glucosidase: UGYR_14345.
  Maltose <=> D-Glucose. Amylose + n D-Glucose <=> n Maltose (R05196, EC 2.4.1.25). Catalysed by 4-alpha-glucanotransferase: malQ.
  Tetrahydrobiopterin <=> 7,8-Dihydrobiopterin. Tetrahydrobiopterin + NADP+ <=> 7,8-Dihydrobiopterin + NADPH + H+ (R11765, EC 1.5.1.3). Catalysed by dihydrofolate reductase: folA.
  O-Acetyl-L-serine <=> S-Sulfo-L-cysteine. O-Acetyl-L-serine + Thiosulfate <=> S-Sulfo-L-cysteine + Acetate (R03132, EC 2.5.1.144). Catalysed by S-sulfo-L-cysteine synthase (O-acetyl-L-serine-dependent): cysM (UGYR_05335).
  N-Acetylneuraminate <=> N-Acetyl-D-mannosamine. N-Acetylneuraminate <=> N-Acetyl-D-mannosamine + Pyruvate (R01811, EC 4.1.3.3). Catalysed by N-acetylneuraminate lyase: UGYR_05385.
  Galactosylceramide <=> Sulfatide. Sulfatide + H2O <=> Galactosylceramide + Sulfate (R04856, EC 3.1.6.1). Catalysed by arylsulfatase: UGYR_12610.
  Reduced FMN <=> Prenylated FMNH2. Dimethylallyl phosphate + Reduced FMN <=> Prenylated FMNH2 + Orthophosphate (R11225, EC 2.5.1.129). Catalysed by flavin prenyltransferase: UGYR_04920.
  S-(Hydroxymethyl)glutathione <=> S-Formylglutathione. S-(Hydroxymethyl)glutathione + NAD+ <=> S-Formylglutathione + NADH + H+ (R06983, EC 1.1.1.284). Catalysed by S-(hydroxymethyl)glutathione dehydrogenase / alcohol dehydrogenase: UGYR_16010.
  S-Formylglutathione <=> Formate. S-Formylglutathione + H2O <=> Formate + Glutathione (R00527, EC 3.1.2.12). Catalysed by S-formylglutathione hydrolase: UGYR_16005.
  Trimethylamine <=> Trimethylamine N-oxide. Trimethylamine + 2 Ferricytochrome c + H2O <=> Trimethylamine N-oxide + 2 Ferrocytochrome c + 2 H+ (R02560, EC 1.7.2.3). Catalysed by trimethylamine-N-oxide reductase (cytochrome c): UGYR_04160.
  Molybdoenzyme molybdenum cofactor <=> Guanylyl molybdenum cofactor. Molybdoenzyme molybdenum cofactor + GTP <=> Guanylyl molybdenum cofactor + Diphosphate (R11581, EC 2.7.7.77). Catalysed by molybdenum cofactor guanylyltransferase: mobA (UGYR_10105).
  5-Oxoproline <=> L-Glutamate. ATP + 5-Oxoproline + 2 H2O <=> ADP + Orthophosphate + L-Glutamate (R00251, EC 3.5.2.9). Catalysed by 5-oxoprolinase (ATP-hydrolysing) subunit A: UGYR_15440; 5-oxoprolinase (ATP-hydrolysing) subunit B: UGYR_15430; 5-oxoprolinase (ATP-hydrolysing) subunit C: UGYR_15435.
  Propanoate <=> Propanoyl-CoA. ATP + Propanoate + CoA <=> AMP + Diphosphate + Propanoyl-CoA (R00925, EC 6.2.1.1). Catalysed by acetyl-CoA synthetase: UGYR_11555.
  Propanoate <=> Propanoyl phosphate. ATP + Propanoate <=> ADP + Propanoyl phosphate (R01353, EC 2.7.2.1, 2.7.2.15). Catalysed by acetate kinase: UGYR_04845; propionate kinase: UGYR_07395.
  D-Galactosamine 6-phosphate <=> D-Tagatose 6-phosphate. D-Galactosamine 6-phosphate + H2O <=> D-Tagatose 6-phosphate + Ammonia (R08365, EC 3.5.99.-). Catalysed by D-galactosamine 6-phosphate deaminase/isomerase: UGYR_12560.
  D-Tagatose 6-phosphate <=> D-Tagatose 1,6-bisphosphate. D-Tagatose 6-phosphate + ATP <=> D-Tagatose 1,6-bisphosphate + ADP (R03236, EC 2.7.1.11). Catalysed by 6-phosphofructokinase 1: UGYR_09775; 6-phosphofructokinase 2: UGYR_07385.
  D-Tagatose 1,6-bisphosphate <=> D-Glyceraldehyde 3-phosphate. D-Tagatose 1,6-bisphosphate <=> Glycerone phosphate + D-Glyceraldehyde 3-phosphate (R01069, EC 4.1.2.40). Catalysed by tagatose 1,6-diphosphate aldolase GatY/KbaY: gatY (UGYR_12620); D-tagatose-1,6-bisphosphate aldolase subunit GatZ/KbaZ: UGYR_12555.
  D-Tagatose 6-phosphate <=> D-Tagatose 1,6-bisphosphate. CTP + D-Tagatose 6-phosphate <=> CDP + D-Tagatose 1,6-bisphosphate (R03237, EC 2.7.1.11). Catalysed by 6-phosphofructokinase 1: UGYR_09775; 6-phosphofructokinase 2: UGYR_07385.
  D-Tagatose 6-phosphate <=> D-Tagatose 1,6-bisphosphate. UTP + D-Tagatose 6-phosphate <=> UDP + D-Tagatose 1,6-bisphosphate (R03238, EC 2.7.1.11). Catalysed by 6-phosphofructokinase 1: UGYR_09775; 6-phosphofructokinase 2: UGYR_07385.
  D-Tagatose 6-phosphate <=> D-Tagatose 1,6-bisphosphate. ITP + D-Tagatose 6-phosphate <=> IDP + D-Tagatose 1,6-bisphosphate (R03239, EC 2.7.1.11). Catalysed by 6-phosphofructokinase 1: UGYR_09775; 6-phosphofructokinase 2: UGYR_07385.
  myo-Inositol 4-phosphate <=> myo-Inositol. myo-Inositol 4-phosphate + H2O <=> myo-Inositol + Orthophosphate (R01186, EC 3.1.3.25). Catalysed by myo-inositol-1(or 4)-monophosphatase: UGYR_05930.
  Glycerone <=> Glycerone phosphate. Phosphoenolpyruvate + Glycerone <=> Pyruvate + Glycerone phosphate (R01012, EC 2.7.1.121). Catalysed by phosphoenolpyruvate---glycerone phosphotransferase subunit DhaK: UGYR_12665; phosphoenolpyruvate---glycerone phosphotransferase subunit DhaL: UGYR_12670; phosphoenolpyruvate---glycerone phosphotransferase subunit DhaM: UGYR_12675.
  Glycerone <=> Glycerol. Glycerol + NAD+ <=> Glycerone + NADH + H+ (R01034, EC 1.1.1.6). Catalysed by glycerol dehydrogenase: gldA (UGYR_12660).
  Agmatine <=> N-Carbamoylputrescine. Agmatine + H2O <=> N-Carbamoylputrescine + Ammonia (R01416, EC 3.5.3.12). Catalysed by agmatine deiminase: UGYR_07255.
  N-Carbamoylputrescine <=> Putrescine. N-Carbamoylputrescine + H2O <=> Putrescine + CO2 + Ammonia (R01152, EC 3.5.1.53). Catalysed by N-carbamoylputrescine amidase: UGYR_07250.
  Putrescine <=> N-Acetylputrescine. Acetyl-CoA + Putrescine <=> CoA + N-Acetylputrescine (R01154, EC 2.3.1.57). Catalysed by diamine N-acetyltransferase: UGYR_05585.
  Spermidine <=> 1,3-Diaminopropane + 4-Aminobutyraldehyde. Spermidine + Oxygen + H2O <=> 1,3-Diaminopropane + 4-Aminobutyraldehyde + Hydrogen peroxide (R01914, EC 1.5.99.6). Catalysed by spermidine dehydrogenase: UGYR_03390.
  Spermidine <=> 1,3-Diaminopropane + 4-Aminobutyraldehyde. Spermidine + Acceptor + H2O <=> 1,3-Diaminopropane + 4-Aminobutyraldehyde + Reduced acceptor (R01915, EC 1.5.99.6). Catalysed by spermidine dehydrogenase: UGYR_03390.
  3,4-Dihydroxymandelaldehyde <=> 3,4-Dihydroxyphenylethyleneglycol. 3,4-Dihydroxyphenylethyleneglycol + NAD+ <=> 3,4-Dihydroxymandelaldehyde + NADH + H+ (R04880, EC 1.1.1.1). Catalysed by S-(hydroxymethyl)glutathione dehydrogenase / alcohol dehydrogenase: UGYR_16010; acetaldehyde dehydrogenase / alcohol dehydrogenase: UGYR_01330.
  Creatinine <=> N-Methylhydantoin. Creatinine + H2O <=> N-Methylhydantoin + Ammonia (R02922, EC 3.5.4.21). Catalysed by cytosine/creatinine deaminase: UGYR_11120.
  L-Glutamate 5-semialdehyde <=> L-Glutamate. L-Glutamate 5-semialdehyde + NAD+ + H2O <=> L-Glutamate + NADH + H+ (R00245, EC 1.2.1.88). Catalysed by RHH-type transcriptional regulator, proline utilization regulon repressor / proline dehydrogenase / delta 1-pyrroline-5-carboxylate dehydrogenase: putA.
  3'-Phosphoadenylyl sulfate <=> Adenylyl sulfate. 3'-Phosphoadenylyl sulfate + H2O <=> Adenylyl sulfate + Orthophosphate (R00508, EC 3.1.3.7). Catalysed by 3'(2'), 5'-bisphosphate nucleotidase: UGYR_11890.
  Lactose <=> alpha-D-Glucose + D-Galactose. Lactose + H2O <=> alpha-D-Glucose + D-Galactose (R01678, EC 3.2.1.23). Catalysed by beta-galactosidase: lacZ (UGYR_03925).
  sn-Glycerol 3-phosphate <=> Glycerone phosphate. sn-Glycerol 3-phosphate + NAD+ <=> Glycerone phosphate + NADH + H+ (R00842, EC 1.1.1.94). Catalysed by glycerol-3-phosphate dehydrogenase (NAD(P)+): UGYR_09810.
  sn-Glycerol 3-phosphate <=> Glycerone phosphate. sn-Glycerol 3-phosphate + NADP+ <=> Glycerone phosphate + NADPH + H+ (R00844, EC 1.1.1.94). Catalysed by glycerol-3-phosphate dehydrogenase (NAD(P)+): UGYR_09810.
  sn-Glycerol 3-phosphate <=> Glycerol. ATP + Glycerol <=> ADP + sn-Glycerol 3-phosphate (R00847, EC 2.7.1.30). Catalysed by glycerol kinase: glpK (UGYR_09735).
  sn-Glycerol 3-phosphate <=> Glycerone phosphate. sn-Glycerol 3-phosphate + FAD <=> Glycerone phosphate + FADH2 (R00848, EC 1.1.5.3). Catalysed by glycerol-3-phosphate dehydrogenase: UGYR_09190, glpD (UGYR_10895); glycerol-3-phosphate dehydrogenase subunit B: UGYR_09185; glycerol-3-phosphate dehydrogenase subunit C: glpC (UGYR_09180).
  sn-Glycerol 3-phosphate <=> 1-Acyl-sn-glycerol 3-phosphate. Acyl phosphate + sn-Glycerol 3-phosphate <=> 1-Acyl-sn-glycerol 3-phosphate + Orthophosphate (R12241, EC 2.3.1.275). Catalysed by acyl phosphate:glycerol-3-phosphate acyltransferase: UGYR_07715.
  1,2-Diacyl-sn-glycerol <=> Phosphatidate. ATP + 1,2-Diacyl-sn-glycerol <=> ADP + Phosphatidate (R02240, EC 2.7.1.107). Catalysed by diacylglycerol kinase (ATP): UGYR_08440.
  N-Acetyl-D-glucosamine 6-phosphate <=> D-Glucosamine 6-phosphate. N-Acetyl-D-glucosamine 6-phosphate + H2O <=> D-Glucosamine 6-phosphate + Acetate (R02059, EC 3.5.1.25). Catalysed by N-acetylglucosamine-6-phosphate deacetylase: nagA (UGYR_15300).
  N-Acetyl-D-glucosamine 6-phosphate <=> N-Acetyl-D-mannosamine 6-phosphate (R02087, EC 5.1.3.9). Catalysed by N-acylglucosamine-6-phosphate 2-epimerase: UGYR_05380.
  N-Acetyl-D-glucosamine 6-phosphate <=> N-Acetylmuramic acid 6-phosphate. (R)-Lactate + N-Acetyl-D-glucosamine 6-phosphate <=> N-Acetylmuramic acid 6-phosphate + H2O (R08555, EC 4.2.1.126). Catalysed by N-acetylmuramic acid 6-phosphate etherase: murQ (UGYR_06055).
  Globotriaosylceramide <=> Globoside. H2O + Globoside <=> N-Acetyl-D-galactosamine + Globotriaosylceramide (R05963, EC 3.2.1.52). Catalysed by hexosaminidase: UGYR_15330.
  GM3 <=> GM2. GM2 + H2O <=> GM3 + N-Acetyl-D-galactosamine (R06004, EC 3.2.1.52). Catalysed by hexosaminidase: UGYR_15330.
  5-Dehydro-4-deoxy-D-glucuronate <=> (4S)-4,6-Dihydroxy-2,5-dioxohexanoate (R04383, EC 5.3.1.17). Catalysed by 4-deoxy-L-threo-5-hexosulose-uronate ketol-isomerase: UGYR_12590.
  CDP-diacylglycerol <=> Phosphatidylglycerophosphate. CDP-diacylglycerol + sn-Glycerol 3-phosphate <=> CMP + Phosphatidylglycerophosphate (R01801, EC 2.7.8.5). Catalysed by CDP-diacylglycerol---glycerol-3-phosphate 3-phosphatidyltransferase: UGYR_03450.
  Phosphatidylglycerophosphate <=> Phosphatidylglycerol. Phosphatidylglycerophosphate + H2O <=> Phosphatidylglycerol + Orthophosphate (R02029, EC 3.1.3.27). Catalysed by phosphatidylglycerophosphatase A: UGYR_14415; phosphatidylglycerophosphatase B: UGYR_01585.
  Cardiolipin <=> Phosphatidylglycerol. 2 Phosphatidylglycerol <=> Cardiolipin + Glycerol (R07390, EC 2.7.8.-). Catalysed by cardiolipin synthase A/B: cls (UGYR_01380).
  D-Glucose 6-phosphate <=> D-Glucose. ATP + D-Glucose <=> ADP + D-Glucose 6-phosphate (R00299, EC 2.7.1.2). Catalysed by glucokinase: glk.
  D-Glucose 6-phosphate <=> D-Fructose 6-phosphate (R00771, EC 5.3.1.9). Catalysed by glucose-6-phosphate isomerase: pgi.
  Lactosylceramide <=> Glucosylceramide. Lactosylceramide + H2O <=> Glucosylceramide + D-Galactose (R03355, EC 3.2.1.23). Catalysed by beta-galactosidase: lacZ.
  Lactosylceramide sulfate <=> Gangliotriaosylceramide-II3 sulfate. Gangliotriaosylceramide-II3 sulfate + H2O <=> Lactosylceramide sulfate + N-Acetyl-D-galactosamine (R12963, EC 3.2.1.52). Catalysed by hexosaminidase: UGYR_15330.
  Cys-Gly <=> Glycine + L-Cysteine. Cys-Gly + H2O <=> L-Cysteine + Glycine (R00899, EC 3.4.11.2, 3.4.13.-). Catalysed by aminopeptidase N: pepN (UGYR_00010); dipeptidase D: UGYR_14210.
  Glutathione <=> R-S-Glutathione. RX + Glutathione <=> Halide + R-S-Glutathione (R03522, EC 2.5.1.18). Catalysed by glutathione S-transferase: UGYR_02180, UGYR_08380, UGYR_16190.

The pathway described above: Metabolic pathways - Yersinia ruckeri Big Creek 74 (serotype O2)
KEGG pathway yrb01100
